Vitamin B6 metabolism in Paenibacillus bovis
Subsystem of KBase model GCF_001421015.2, a genome-scale metabolic model of Paenibacillus bovis. It holds 4 reactions and 6 genes.
The model file names no subsystems; reactions are grouped by the subsystem or pathway that their identifiers have in BiGG, VMH, KEGG or MetaCyc, so a group may be only a fragment of its pathway.

reaction | equation | compartment | EC | gene rule | PMID
D-erythrose 4-phosphate:NAD+ oxidoreductase | H2O + NAD + D-Erythrose4-phosphate => NADH + 2 H+ + 4-Phosphoerythronate | cytosol | 1.2.1.72 | AR543_RS03670 | -
O-Phospho-4-hydroxy-L-threonine phospho-lyase (adding water) | H2O + 4-(Phosphonooxy)-threonine => Phosphate + 4-Hydroxy-L-threonine | cytosol | 4.2.3.1 | AR543_RS13090 and AR543_RS19250 | -
Pyridoxal 5-phosphate synthase | L-Glutamine + Glyceraldehyde3-phosphate + D-Ribulose5-phosphate => 3 H2O + Phosphate + Pyridoxal phosphate + L-Glutamate + H+ | cytosol | - | AR543_RS03250 or AR543_RS03245 | -
O-Phospho-4-hydroxy-L-threonine:2-oxoglutarate aminotransferase | 2-Oxoglutarate + 4-(Phosphonooxy)-threonine <=> L-Glutamate + 2-Oxo-3-hydroxy-4-phosphobutanoate | cytosol | 2.6.1.52 | AR543_RS09505 | -

Genes: AR543_RS03670, AR543_RS13090, AR543_RS19250, AR543_RS03250, AR543_RS03245, AR543_RS09505